Nicotinate and nicotinamide metabolism in Ureaplasma urealyticum
Subsystem of 2130.41 (emmamglass/PATHGENN), a genome-scale metabolic model of Ureaplasma urealyticum. It holds 9 reactions and 8 genes.
The model file names no subsystems; reactions are grouped by the subsystem or pathway that their identifiers have in BiGG, VMH, KEGG or MetaCyc, so a group may be only a fragment of its pathway.
The model names genes by KEGG entries, such as uue:UUR10_0279. These are probably homologs, not this organism's own genes.

- Nicotinate D-ribonucleoside + Phosphate <-> H+ + Niacin + Ribose 1-phosphate in the cytosol. Nicotinate D-ribonucleoside:orthophosphate ribosyltransferase (EC 2.4.2.1), encoded by uue:UUR10_0279.
- PPi + Nicotinate ribonucleotide <-> PRPP + Niacin in the cytosol. Nicotinate Phosphoribosyltransferase (EC 2.4.2.11), encoded by uue:UUR10_0274 or aaxa:NCTC10138_01451.
- N-Ribosylnicotinamide + Phosphate <-> Nicotinamide + H+ + Ribose 1-phosphate in the cytosol. N-Ribosylnicotinamide:orthophosphate ribosyltransferase (EC 2.4.2.1), encoded by uue:UUR10_0279.
- ATP + NAD <-> NADP + ADP + H+ in the cytosol. Rxnbwi-19.X (EC 2.7.1.23), encoded by uue:UUR10_0168.
- ATP + N-Ribosylnicotinamide <-> ADP + H+ + Nicotinamide ribonucleotide in the cytosol. ATP:N-ribosylnicotinamide 5'-phosphotransferase (EC 2.7.1.22), encoded by smf:Smon_0517.
- Nicotinamide ribonucleotide + H2O <-> NH3 + Nicotinate ribonucleotide in the cytosol. Nicotinamide-D-ribonucleotide amidohydrolase (EC 3.5.1.42), encoded by uue:UUR10_0089.
- ATP + Nicotinate ribonucleotide -> PPi + Deamido-NAD in the cytosol. Atp:Nicotinamide-Nucleotide Adenylyltransferase, Nucleus (EC 2.7.7.1, 2.7.7.18), encoded by uue:UUR10_0526 or smf:Smon_0517.
- Deamido-NAD + ATP + NH3 -> NAD + PPi + AMP + 2 H+ in the cytosol. Nad(+) Synthetase (EC 6.3.1.5, 6.3.5.1), encoded by uue:UUR10_0504.
- ATP + Nicotinamide ribonucleotide <-> NAD + PPi in the cytosol. Atp:Nicotinamide-Nucleotide Adenylyltransferase, Nucleus (EC 2.7.7.1, 2.7.7.18), encoded by uue:UUR10_0526 or smf:Smon_0517.

Genes: uue:UUR10_0274, aaxa:NCTC10138_01451, uue:UUR10_0279, uue:UUR10_0089, uue:UUR10_0168, uue:UUR10_0504, uue:UUR10_0526, smf:Smon_0517